Pathway: Secondary bile acid biosynthesis - Prosthecochloris sp. SCSIO W1101
KEGG pathway prow00121
Organism: Prosthecochloris sp. SCSIO W1101 (Prokaryotes > Bacteria > Chlorobiota > Prosthecochloris)
Projected from a reference pathway through KEGG orthologs, so not all of it need apply to this organism.
Class: Metabolism > Lipid metabolism

The secondary bile acids are derived from the primary bile acids by the enzymatic action of intestinal bacteria through the process of deconjugation and dehydroxylation. The secondary bile acids in humans include deoxycholic acid and lithocholic acid, formed from the 7alpha-dehydroxylation of cholic acid and chenodeoxycholic acid, respectively.

## Genes
  OO006_09110: choloylglycine hydrolase family protein [K01442; EC 3.5.1.24]
  OO006_09520: choloylglycine hydrolase family protein [K01442; EC 3.5.1.24]
  OO006_11220: linear amide C-N hydrolase [K01442; EC 3.5.1.24]
